Metabolic pathways - Brucella suis bv. 2 PT09143 (part 7 of 8)
KEGG pathway bsup01100
Organism: Brucella suis bv. 2 PT09143 (Prokaryotes > Bacteria > Alphaproteobacteria > Brucella)
Derived from the reference map by orthology, which does not show that the pathway is active here.

Further reactions
  ATP <=> AMP. ATP + H2O <=> AMP + Diphosphate (R00087, EC 3.6.1.9). Catalysed by nucleoside triphosphate diphosphatase: BSPT1_I0644.
  dATP <=> dADP. dATP + Pyruvate <=> dADP + Phosphoenolpyruvate (R01138, EC 2.7.1.40). Catalysed by pyruvate kinase: pyk.
  dADP <=> dAMP. ATP + dAMP <=> ADP + dADP (R01547, EC 2.7.4.3). Catalysed by adenylate kinase: BSPT1_I0493, BSPT1_I0991.
  dAMP <=> Deoxyadenosine. dAMP + H2O <=> Deoxyadenosine + Orthophosphate (R02088, EC 3.1.3.5, 3.1.3.89). Catalysed by 5'/3'-nucleotidase: surE; 5'-nucleotidase: BSPT1_I1053.
  L-Methionine <=> Methanethiol. L-Methionine + H2O <=> Methanethiol + Ammonia + 2-Oxobutanoate (R00654, EC 4.4.1.11). Catalysed by methionine-gamma-lyase: BSPT1_I1782.
  Cob(II)yrinate a,c diamide <=> Cob(I)yrinate a,c diamide. 2 Cob(II)yrinate a,c diamide + Reduced FMN <=> 2 Cob(I)yrinate a,c diamide + FMN + 2 H+ (R05218, EC 1.16.8.-). Catalysed by cob(II)yrinic acid a,c-diamide reductase: BSPT1_I0408.
  Cob(I)yrinate a,c diamide <=> Adenosyl cobyrinate a,c diamide. Cob(I)yrinate a,c diamide + ATP <=> Adenosyl cobyrinate a,c diamide + Triphosphate (R05220, EC 2.5.1.17). Catalysed by cob(I)alamin adenosyltransferase: BSPT1_I1792; cob(I)alamin adenosyltransferase: BSPT1_I0395.
  1-(5'-Phosphoribosyl)-5-amino-4-imidazolecarboxamide <=> 5-Amino-4-imidazolecarboxyamide. 1-(5'-Phosphoribosyl)-5-amino-4-imidazolecarboxamide + Diphosphate <=> 5-Amino-4-imidazolecarboxyamide + 5-Phospho-alpha-D-ribose 1-diphosphate (R04378, EC 2.4.2.7). Catalysed by adenine phosphoribosyltransferase: BSPT1_I1573.
  Hypoxanthine <=> Adenine. Adenine + H2O <=> Hypoxanthine + Ammonia (R01244, EC 3.5.4.2). Catalysed by adenine deaminase: ade (BSPT1_II0591).
  IMP <=> Hypoxanthine. IMP + Diphosphate <=> Hypoxanthine + 5-Phospho-alpha-D-ribose 1-diphosphate (R01132, EC 2.4.2.8). Catalysed by hypoxanthine phosphoribosyltransferase: BSPT1_I1802.
  Dimethylallyl diphosphate <=> tRNA containing 6-isopentenyladenosine. Dimethylallyl diphosphate + tRNA adenine <=> Diphosphate + tRNA containing 6-isopentenyladenosine (R01122, EC 2.5.1.75). Catalysed by tRNA dimethylallyltransferase: miaA (BSPT1_I1422).
  3-Methyl-2-oxobutanoic acid <=> [Dihydrolipoyllysine-residue (2-methylpropanoyl)transferase] S-(2-methylpropanoyl)dihydrolipoyllysine. 3-Methyl-2-oxobutanoic acid + Enzyme N6-(lipoyl)lysine <=> [Dihydrolipoyllysine-residue (2-methylpropanoyl)transferase] S-(2-methylpropanoyl)dihydrolipoyllysine + CO2 (R01701, EC 1.2.4.4). Catalysed by 2-oxoisovalerate dehydrogenase E1 component subunit alpha: BSPT1_II0476; 2-oxoisovalerate dehydrogenase E1 component subunit beta: BSPT1_II0477; 2-oxoisovalerate dehydrogenase E1 component: BSPT1_II0001, BSPT1_II1038.
  2-Oxobutanoate <=> 2-(alpha-Hydroxypropyl)thiamine diphosphate. 2-Oxobutanoate + Thiamin diphosphate <=> 2-(alpha-Hydroxypropyl)thiamine diphosphate + CO2 (R10996, EC 1.2.4.4). Catalysed by 2-oxoisovalerate dehydrogenase E1 component subunit alpha: BSPT1_II0476; 2-oxoisovalerate dehydrogenase E1 component subunit beta: BSPT1_II0477; 2-oxoisovalerate dehydrogenase E1 component: BSPT1_II0001, BSPT1_II1038.
  2-(alpha-Hydroxypropyl)thiamine diphosphate <=> Enzyme N6-(S-propyldihydrolipoyl)lysine. 2-(alpha-Hydroxypropyl)thiamine diphosphate + Enzyme N6-(lipoyl)lysine <=> Enzyme N6-(S-propyldihydrolipoyl)lysine + Thiamin diphosphate (R10997, EC 1.2.4.4). Catalysed by 2-oxoisovalerate dehydrogenase E1 component subunit alpha: BSPT1_II0476; 2-oxoisovalerate dehydrogenase E1 component subunit beta: BSPT1_II0477; 2-oxoisovalerate dehydrogenase E1 component: BSPT1_II0001, BSPT1_II1038.
  (S)-3-Methyl-2-oxopentanoic acid <=> [Dihydrolipoyllysine-residue (2-methylpropanoyl)transferase] S-(2-methylbutanoyl)dihydrolipoyllysine. (S)-3-Methyl-2-oxopentanoic acid + Enzyme N6-(lipoyl)lysine <=> [Dihydrolipoyllysine-residue (2-methylpropanoyl)transferase] S-(2-methylbutanoyl)dihydrolipoyllysine + CO2 (R04225, EC 1.2.4.4). Catalysed by 2-oxoisovalerate dehydrogenase E1 component subunit alpha: BSPT1_II0476; 2-oxoisovalerate dehydrogenase E1 component subunit beta: BSPT1_II0477; 2-oxoisovalerate dehydrogenase E1 component: BSPT1_II0001, BSPT1_II1038.
  (S)-2-Methylbutanoyl-CoA <=> [Dihydrolipoyllysine-residue (2-methylpropanoyl)transferase] S-(2-methylbutanoyl)dihydrolipoyllysine. (S)-2-Methylbutanoyl-CoA + Enzyme N6-(dihydrolipoyl)lysine <=> CoA + [Dihydrolipoyllysine-residue (2-methylpropanoyl)transferase] S-(2-methylbutanoyl)dihydrolipoyllysine (R03174, EC 2.3.1.168). Catalysed by 2-oxoisovalerate dehydrogenase E2 component (dihydrolipoyl transacylase): BSPT1_II0478.
  alpha-D-Glucose <=> D-Fructose (R00878, EC 5.3.1.5). Catalysed by xylose isomerase: BSPT1_I1172.
  D-Fructose <=> D-Fructose 6-phosphate. ATP + D-Fructose <=> ADP + D-Fructose 6-phosphate (R00760, EC 2.7.1.4). Catalysed by fructokinase: frk (BSPT1_I0114).
  D-Fructose 1-phosphate <=> Glycerone phosphate. D-Fructose 1-phosphate <=> Glycerone phosphate + D-Glyceraldehyde (R02568, EC 4.1.2.13). Catalysed by fructose-bisphosphate aldolase, class II: fba.
  D-Mannose <=> D-Mannose 6-phosphate. Protein N(pi)-phospho-L-histidine + D-Mannose <=> Protein histidine + D-Mannose 6-phosphate (R02630, EC 2.7.1.191). Catalysed by mannose PTS system EIIA component: BSPT1_I1909.
  alpha-D-Glucose <=> beta-D-Glucose (R01602, EC 5.1.3.3). Catalysed by aldose 1-epimerase: BSPT1_I0862.
  beta-D-Glucose <=> beta-D-Glucose 6-phosphate. ATP + beta-D-Glucose <=> ADP + beta-D-Glucose 6-phosphate (R01600, EC 2.7.1.2). Catalysed by glucokinase: glk.
  CTP <=> CMP. CTP + H2O <=> CMP + Diphosphate (R00515, EC 3.6.1.9, 3.6.1.-). Catalysed by nucleoside triphosphate diphosphatase: BSPT1_I0644; nucleoside triphosphate pyrophosphatase: BSPT1_I0272, maf (BSPT1_I1882).
  CMP <=> Cytidine. CMP + H2O <=> Cytidine + Orthophosphate (R00511, EC 3.1.3.5). Catalysed by 5'/3'-nucleotidase: surE.
  CDP <=> CMP. ATP + CMP <=> ADP + CDP (R00512, EC 2.7.4.25). Catalysed by CMP/dCMP kinase: cmk (BSPT1_I0021).
  dCTP <=> dUTP. dCTP + H2O <=> dUTP + Ammonia (R02325, EC 3.5.4.13). Catalysed by dCTP deaminase: BSPT1_I0328.
  dUDP <=> dUMP. ATP + dUMP <=> ADP + dUDP (R02098, EC 2.7.4.9). Catalysed by dTMP kinase: tmk.
  D-Lysine <=> 6-Amino-2-oxohexanoate. D-Lysine + 2-Oxo acid <=> 6-Amino-2-oxohexanoate + D-Amino acid (R02851, EC 2.6.1.21). Catalysed by D-alanine transaminase: BSPT1_II0879.
  L-Serine <=> Dehydroalanine. L-Serine <=> Dehydroalanine + H2O (R00590, EC 4.3.1.17). Catalysed by L-serine dehydratase: BSPT1_I0534.
  L-Serine <=> 5,10-Methylenetetrahydromethanopterin. L-Serine + 5,6,7,8-Tetrahydromethanopterin <=> 5,10-Methylenetetrahydromethanopterin + Glycine + H2O (R09099, EC 2.1.2.1). Catalysed by glycine hydroxymethyltransferase: glyA.
  N-Acetyl-D-glucosamine <=> N-Acetyl-alpha-D-glucosamine 1-phosphate. N-Acetyl-D-glucosamine + ATP <=> N-Acetyl-alpha-D-glucosamine 1-phosphate + ADP (R08968, EC 2.7.1.162, 2.7.1.-). Catalysed by N-acetylmuramate 1-kinase: BSPT1_I1915.
  Chitobiose <=> N-Acetyl-D-glucosamine. Chitobiose + H2O <=> 2 N-Acetyl-D-glucosamine (R00022, EC 3.2.1.52). Catalysed by beta-N-acetylhexosaminidase: nagZ (BSPT1_I0841).
  Uroporphyrinogen I <=> Coproporphyrinogen I. Uroporphyrinogen I <=> Coproporphyrinogen I + 4 CO2 (R04972, EC 4.1.1.37). Catalysed by uroporphyrinogen decarboxylase: hemE.
  Heme <=> Heme O. Heme + H2O + trans,trans-Farnesyl diphosphate <=> Heme O + Diphosphate (R07411, EC 2.5.1.141). Catalysed by heme o synthase: cyoE (BSPT1_I1248).
  Heme O <=> Heme A. Heme O + H2O + 2 Acceptor <=> Heme A + 2 Reduced acceptor (R07412, EC 1.17.99.9). Catalysed by heme a synthase: BSPT1_I0930.
  Hydroxyproline <=> L-1-Pyrroline-3-hydroxy-5-carboxylate. Hydroxyproline + NAD+ <=> L-1-Pyrroline-3-hydroxy-5-carboxylate + NADH + H+ (R03291, EC 1.5.1.2). Catalysed by pyrroline-5-carboxylate reductase: BSPT1_II0720.
  Hydroxyproline <=> L-1-Pyrroline-3-hydroxy-5-carboxylate. Hydroxyproline + NADP+ <=> L-1-Pyrroline-3-hydroxy-5-carboxylate + NADPH + H+ (R03293, EC 1.5.1.2). Catalysed by pyrroline-5-carboxylate reductase: BSPT1_II0720.
  alpha-D-Ribose 1-phosphate <=> D-Ribose 5-phosphate (R01057, EC 5.4.2.2). Catalysed by phosphoglucomutase: pgm.
  UMP <=> UTP. UTP + H2O <=> UMP + Diphosphate (R00662, EC 3.6.1.9, 3.6.1.-). Catalysed by nucleoside triphosphate diphosphatase: BSPT1_I0644; nucleoside triphosphate pyrophosphatase: BSPT1_I0272, maf.
  UMP <=> Uridine. UMP + H2O <=> Uridine + Orthophosphate (R00963, EC 3.1.3.5). Catalysed by 5'/3'-nucleotidase: surE.
  UMP <=> Uracil. UMP + Diphosphate <=> Uracil + 5-Phospho-alpha-D-ribose 1-diphosphate (R00966, EC 2.4.2.9). Catalysed by uracil phosphoribosyltransferase: upp (BSPT1_II1019).
  Thiamin diphosphate <=> Thiamin triphosphate. Thiamin diphosphate + ADP <=> Thiamin triphosphate + AMP (R11319, EC 2.7.4.3). Catalysed by adenylate kinase: BSPT1_I0493, BSPT1_I0991.
  Inositol 1-phosphate <=> myo-Inositol. Inositol 1-phosphate + H2O <=> myo-Inositol + Orthophosphate (R01185, EC 3.1.3.25). Catalysed by myo-inositol-1(or 4)-monophosphatase: BSPT1_II0173, BSPT1_II0658, BSPT1_II1146.
  myo-Inositol <=> 2,4,6/3,5-Pentahydroxycyclohexanone. myo-Inositol + NAD+ <=> 2,4,6/3,5-Pentahydroxycyclohexanone + NADH + H+ (R01183, EC 1.1.1.18). Catalysed by myo-inositol 2-dehydrogenase / D-chiro-inositol 1-dehydrogenase: BSPT1_II0649.
  2,4,6/3,5-Pentahydroxycyclohexanone <=> 3D-3,5/4-Trihydroxycyclohexane-1,2-dione. 2,4,6/3,5-Pentahydroxycyclohexanone <=> 3D-3,5/4-Trihydroxycyclohexane-1,2-dione + H2O (R02782, EC 4.2.1.44). Catalysed by inosose dehydratase: BSPT1_II0656.
  3D-3,5/4-Trihydroxycyclohexane-1,2-dione <=> 5-Deoxy-D-glucuronate. 3D-3,5/4-Trihydroxycyclohexane-1,2-dione + H2O <=> 5-Deoxy-D-glucuronate (R08603, EC 3.7.1.22). Catalysed by 3D-(3,5/4)-trihydroxycyclohexane-1,2-dione acylhydrolase (decyclizing): BSPT1_II0653.
  5-Deoxy-D-glucuronate <=> 2-Deoxy-5-keto-D-gluconic acid (R08503, EC 5.3.1.30). Catalysed by 5-deoxy-glucuronate isomerase: BSPT1_II0657.
  Menaquinone <=> Menaquinol. Menaquinone + H+ + NADH <=> Menaquinol + NAD+ (R02964, EC 1.6.5.2). Catalysed by NAD(P)H dehydrogenase (quinone): wrbA (BSPT1_I0664).
  2-Polyprenyl-6-methoxyphenol <=> 2-Polyprenyl-6-methoxy-1,4-benzoquinone. 2-Polyprenyl-6-methoxyphenol + Oxygen <=> 2-Polyprenyl-6-methoxy-1,4-benzoquinone + H2O (R08773, EC 1.14.13.-). Catalysed by 2-octaprenyl-6-methoxyphenol hydroxylase: BSPT1_I1716, ubiH.
  2-Polyprenyl-6-methoxy-1,4-benzoquinone <=> 2-Polyprenyl-3-methyl-6-methoxy-1,4-benzoquinone. 2-Polyprenyl-6-methoxy-1,4-benzoquinone + S-Adenosyl-L-methionine <=> 2-Polyprenyl-3-methyl-6-methoxy-1,4-benzoquinone + S-Adenosyl-L-homocysteine (R08774). Catalysed by demethylmenaquinone methyltransferase / 2-methoxy-6-polyprenyl-1,4-benzoquinol methylase: BSPT1_II1018.
  Links Ubiquinol and Ubiquinone. 2 Ubiquinol + Oxygen + 4 H+ <=> 2 Ubiquinone + 2 H2O + 4 H+ (R11325, EC 7.1.1.7). Catalysed by cytochrome bd ubiquinol oxidase subunit I: BSPT1_II0465; cytochrome bd ubiquinol oxidase subunit II: cydB (BSPT1_II0466).
  Links Ubiquinol and Ubiquinone. 2 Ubiquinol + Oxygen + 8 H+ <=> 2 Ubiquinone + 2 H2O + 8 H+ (R11335, EC 7.1.1.3). Catalysed by cytochrome o ubiquinol oxidase subunit II: cyoA (BSPT1_I0037); cytochrome o ubiquinol oxidase subunit I: cyoB (BSPT1_I0038).
  Carboxynorspermidine <=> Norspermidine. Carboxynorspermidine <=> Norspermidine + CO2 (R09082, EC 4.1.1.96). Catalysed by carboxynorspermidine decarboxylase: nspC (BSPT1_I0358).
  meso-2,6-Diaminoheptanedioate <=> UDP-N-acetylmuramoyl-L-alanyl-gamma-D-glutamyl-meso-2,6-diaminopimelate. ATP + UDP-N-acetylmuramoyl-L-alanyl-D-glutamate + meso-2,6-Diaminoheptanedioate <=> ADP + Orthophosphate + UDP-N-acetylmuramoyl-L-alanyl-gamma-D-glutamyl-meso-2,6-diaminopimelate (R02788, EC 6.3.2.13). Catalysed by UDP-N-acetylmuramoyl-L-alanyl-D-glutamate--2,6-diaminopimelate ligase: murE (BSPT1_I1468).
  UDP-N-acetylmuramoyl-L-alanyl-gamma-D-glutamyl-meso-2,6-diaminopimelate <=> UDP-N-acetylmuramoyl-L-alanyl-D-glutamyl-6-carboxy-L-lysyl-D-alanyl-D-alanine. ATP + UDP-N-acetylmuramoyl-L-alanyl-gamma-D-glutamyl-meso-2,6-diaminopimelate + D-Alanyl-D-alanine <=> ADP + Orthophosphate + UDP-N-acetylmuramoyl-L-alanyl-D-glutamyl-6-carboxy-L-lysyl-D-alanyl-D-alanine (R04617, EC 6.3.2.10). Catalysed by UDP-N-acetylmuramoyl-tripeptide--D-alanyl-D-alanine ligase: BSPT1_I1467.
  UDP-N-acetylmuramoyl-L-alanyl-D-glutamyl-6-carboxy-L-lysyl-D-alanyl-D-alanine <=> Undecaprenyl-diphospho-N-acetylmuramoyl-L-alanyl-D-glutamyl-meso-2,6-diaminopimeloyl-D-alanyl-D-alanine. UDP-N-acetylmuramoyl-L-alanyl-D-glutamyl-6-carboxy-L-lysyl-D-alanyl-D-alanine + di-trans,poly-cis-Undecaprenyl phosphate <=> UMP + Undecaprenyl-diphospho-N-acetylmuramoyl-L-alanyl-D-glutamyl-meso-2,6-diaminopimeloyl-D-alanyl-D-alanine (R05630, EC 2.7.8.13). Catalysed by phospho-N-acetylmuramoyl-pentapeptide-transferase: BSPT1_I1466.
  Undecaprenyl-diphospho-N-acetylmuramoyl-L-alanyl-D-glutamyl-meso-2,6-diaminopimeloyl-D-alanyl-D-alanine <=> Undecaprenyl-diphospho-N-acetylmuramoyl-(N-acetylglucosamine)-L-alanyl-D-glutamyl-meso-2,6-diaminopimeloyl-D-alanyl-D-alanine. Undecaprenyl-diphospho-N-acetylmuramoyl-L-alanyl-D-glutamyl-meso-2,6-diaminopimeloyl-D-alanyl-D-alanine + UDP-N-acetyl-alpha-D-glucosamine <=> Undecaprenyl-diphospho-N-acetylmuramoyl-(N-acetylglucosamine)-L-alanyl-D-glutamyl-meso-2,6-diaminopimeloyl-D-alanyl-D-alanine + UDP (R05032, EC 2.4.1.227). Catalysed by UDP-N-acetylglucosamine--N-acetylmuramyl-(pentapeptide) pyrophosphoryl-undecaprenol N-acetylglucosamine transferase: murG (BSPT1_I1463).
  UDP-glucose <=> D-Glucose 1-phosphate. UDP-glucose + H2O <=> UMP + D-Glucose 1-phosphate (R00287, EC 3.6.1.9). Catalysed by nucleoside triphosphate diphosphatase: BSPT1_I0644.
  D-Glucuronolactone <=> D-Glucarate. D-Glucuronolactone + NAD+ + 2 H2O <=> D-Glucarate + NADH + H+ (R02957, EC 1.2.1.3). Catalysed by aldehyde dehydrogenase (NAD+): BSPT1_II0610, BSPT1_II0967.
  2,5-Dioxopentanoate <=> 2-Oxoglutarate. 2,5-Dioxopentanoate + NAD+ + H2O <=> 2-Oxoglutarate + NADH + H+ (R11768, EC 1.2.1.-). Catalysed by alpha-ketoglutaric semialdehyde dehydrogenase: BSPT1_I0207.
  O-Succinyl-L-homoserine <=> L-Homocysteine. O-Succinyl-L-homoserine + Hydrogen sulfide <=> L-Homocysteine + Succinate (R01288, EC 2.5.1.-). Catalysed by O-succinylhomoserine sulfhydrylase: BSPT1_I0327.
  Indole-3-acetaldehyde <=> Indole-3-acetate. Indole-3-acetaldehyde + NAD+ + H2O <=> Indole-3-acetate + NADH + H+ (R02678, EC 1.2.1.3). Catalysed by aldehyde dehydrogenase (NAD+): BSPT1_II0610, BSPT1_II0967.
  (Indol-3-yl)acetamide <=> Indole-3-acetate. (Indol-3-yl)acetamide + H2O <=> Indole-3-acetate + Ammonia (R03096, EC 3.5.1.4). Catalysed by amidase: BSPT1_II0064, BSPT1_II1056.
  3-Hydroxyanthranilate <=> Cinnavalininate. 2 3-Hydroxyanthranilate + 4 Oxygen <=> Cinnavalininate + 2 Superoxide + 2 Hydrogen peroxide + 2 H+ (R02670, EC 1.11.1.6). Catalysed by catalase: BSPT1_II0312.
  Nicotinate D-ribonucleotide <=> Nicotinate. Nicotinate D-ribonucleotide + Diphosphate + ADP + Orthophosphate <=> Nicotinate + 5-Phospho-alpha-D-ribose 1-diphosphate + ATP + H2O + H+ (R01724, EC 6.3.4.21). Catalysed by nicotinate phosphoribosyltransferase: pncB (BSPT1_I0111).
  Nicotinate <=> Nicotinamide. Nicotinamide + H2O <=> Nicotinate + Ammonia (R01268, EC 3.5.1.19). Catalysed by nicotinamidase/pyrazinamidase: BSPT1_I1497.
  Nicotinate D-ribonucleotide <=> Deamino-NAD+. Deamino-NAD+ + H2O <=> AMP + Nicotinate D-ribonucleotide (R03004, EC 3.6.1.22, 3.6.1.9). Catalysed by NAD+ diphosphatase: BSPT1_I0031; nucleoside triphosphate diphosphatase: BSPT1_I0644.
  Nicotinate D-ribonucleotide <=> Nicotinate D-ribonucleoside. Nicotinate D-ribonucleotide + H2O <=> Nicotinate D-ribonucleoside + Orthophosphate (R03346, EC 3.1.3.5). Catalysed by 5'/3'-nucleotidase: surE.
  NAD+ <=> NADP+. ATP + NAD+ <=> ADP + NADP+ (R00104, EC 2.7.1.23). Catalysed by NAD+ kinase: ppnK (BSPT1_I0777).
  NAD+ <=> NADP+. NADPH + NAD+ + H+ <=> NADP+ + NADH + H+ (R13176, EC 7.1.1.1). Catalysed by proton-translocating NAD(P)+ transhydrogenase subunit alpha: BSPT1_II0920, pntA (BSPT1_II0921); proton-translocating NAD(P)+ transhydrogenase subunit beta: BSPT1_II0919.
  dGDP <=> dGTP. dGTP + Pyruvate <=> dGDP + Phosphoenolpyruvate (R01858, EC 2.7.1.40). Catalysed by pyruvate kinase: pyk.
  dGDP <=> dGMP. ATP + dGMP <=> ADP + dGDP (R02090, EC 2.7.4.8). Catalysed by guanylate kinase: BSPT1_I1253.
  dCDP <=> dCMP. ATP + dCMP <=> ADP + dCDP (R01665, EC 2.7.4.25). Catalysed by CMP/dCMP kinase: cmk.
  Links Enzyme N6-(lipoyl)lysine + 4-Methyl-2-oxopentanoate and [Dihydrolipoyllysine-residue (2-methylpropanoyl)transferase] S-(3-methylbutanoyl)dihydrolipoyllysine. 4-Methyl-2-oxopentanoate + Enzyme N6-(lipoyl)lysine <=> [Dihydrolipoyllysine-residue (2-methylpropanoyl)transferase] S-(3-methylbutanoyl)dihydrolipoyllysine + CO2 (R01702, EC 1.2.4.4). Catalysed by 2-oxoisovalerate dehydrogenase E1 component subunit alpha: BSPT1_II0476; 2-oxoisovalerate dehydrogenase E1 component subunit beta: BSPT1_II0477; 2-oxoisovalerate dehydrogenase E1 component: BSPT1_II0001, BSPT1_II1038.
  L-Alanine <=> D-Alanine (R00401, EC 5.1.1.1). Catalysed by alanine racemase: alr (BSPT1_II0867).
  2,3-Dihydroxytoluene <=> 2-Hydroxy-6-keto-2,4-heptadienoate. 2,3-Dihydroxytoluene + Oxygen <=> 2-Hydroxy-6-keto-2,4-heptadienoate (R04089, EC 1.13.11.2). Catalysed by catechol 2,3-dioxygenase: BSPT1_I0872.
  4-Guanidinobutanamide <=> 4-Guanidinobutanoate. 4-Guanidinobutanamide + H2O <=> 4-Guanidinobutanoate + Ammonia (R03180, EC 3.5.1.4). Catalysed by amidase: BSPT1_II0064, BSPT1_II1056.
  D-Arginine <=> 5-Guanidino-2-oxopentanoate. D-Arginine + 2-Oxo acid <=> 5-Guanidino-2-oxopentanoate + D-Amino acid (R02924, EC 2.6.1.21). Catalysed by D-alanine transaminase: BSPT1_II0879.
  Indole <=> L-Tryptophan. L-Serine + Indole <=> L-Tryptophan + H2O (R00674, EC 4.2.1.20). Catalysed by tryptophan synthase alpha chain: trpA; tryptophan synthase beta chain: BSPT1_I1924.
  Pyridoxal phosphate <=> Pyridoxamine phosphate. Pyridoxamine phosphate + H2O + Oxygen <=> Pyridoxal phosphate + Ammonia + Hydrogen peroxide (R00277, EC 1.4.3.5). Catalysed by pyridoxamine 5'-phosphate oxidase: BSPT1_I1299.
  Pyridoxamine phosphate <=> Pyridoxamine. ATP + Pyridoxamine <=> ADP + Pyridoxamine phosphate (R02493, EC 2.7.1.35). Catalysed by pyridoxine kinase: BSPT1_II1261.
  2-Dehydro-3-deoxy-D-gluconate <=> (4S)-4,6-Dihydroxy-2,5-dioxohexanoate. 2-Dehydro-3-deoxy-D-gluconate + NAD+ <=> (4S)-4,6-Dihydroxy-2,5-dioxohexanoate + NADH + H+ (R01542, EC 1.1.1.127). Catalysed by 2-dehydro-3-deoxy-D-gluconate 5-dehydrogenase: BSPT1_II0927.
  O-Phospho-L-serine <=> L-Cysteine. O-Phospho-L-serine + Hydrogen sulfide <=> L-Cysteine + Orthophosphate (R07274, EC 2.5.1.47). Catalysed by cysteine synthase: BSPT1_I0659, BSPT1_I1784.
  Thiamine <=> 5-(2-Hydroxyethyl)-4-methylthiazole + 4-Amino-5-hydroxymethyl-2-methylpyrimidine. Thiamine + H2O <=> 4-Amino-5-hydroxymethyl-2-methylpyrimidine + 5-(2-Hydroxyethyl)-4-methylthiazole + H+ (R02133, EC 3.5.99.2). Catalysed by thiaminase (transcriptional activator TenA): BSPT1_I0209.
  4-Amino-5-aminomethyl-2-methylpyrimidine <=> 4-Amino-5-hydroxymethyl-2-methylpyrimidine. 4-Amino-5-aminomethyl-2-methylpyrimidine + H2O <=> 4-Amino-5-hydroxymethyl-2-methylpyrimidine + Ammonia (R09993, EC 3.5.99.2). Catalysed by thiaminase (transcriptional activator TenA): BSPT1_I0209.
  dTTP <=> dTMP. dTTP + H2O <=> dTMP + Diphosphate (R11323, EC 3.6.1.9, 3.6.1.-). Catalysed by nucleoside triphosphate diphosphatase: BSPT1_I0644; nucleoside triphosphate pyrophosphatase: BSPT1_I0272, maf.
  Thymidine <=> dTMP. dTMP + H2O <=> Thymidine + Orthophosphate (R01569, EC 3.1.3.5, 3.1.3.89). Catalysed by 5'/3'-nucleotidase: surE; 5'-nucleotidase: BSPT1_I1053.
  7,8-Diaminononanoate <=> 8-Amino-7-(carboxyamino)nonanoate. 7,8-Diaminononanoate + CO2 <=> 8-Amino-7-(carboxyamino)nonanoate (R12933, EC 6.3.3.3). Catalysed by dethiobiotin synthetase: BSPT1_II0447.
  3-Hydroxypimeloyl-CoA <=> 3-Oxopimeloyl-CoA. 3-Hydroxypimeloyl-CoA + NAD+ <=> 3-Oxopimeloyl-CoA + NADH + H+ (R05305, EC 1.1.1.35). Catalysed by 3-hydroxyacyl-CoA dehydrogenase / enoyl-CoA hydratase / 3-hydroxybutyryl-CoA epimerase: BSPT1_II0732.
  Biotin <=> Biotinyl-5'-AMP. ATP + Biotin <=> Diphosphate + Biotinyl-5'-AMP (R01074, EC 6.3.4.15). Catalysed by BirA family transcriptional regulator, biotin operon repressor / biotin---[acetyl-CoA-carboxylase] ligase: BSPT1_I0900.
  Biotinyl-5'-AMP <=> Holo-[carboxylase]. Biotinyl-5'-AMP + Apo-[carboxylase] <=> AMP + Holo-[carboxylase] (R05145, EC 6.3.4.15). Catalysed by BirA family transcriptional regulator, biotin operon repressor / biotin---[acetyl-CoA-carboxylase] ligase: BSPT1_I0900.
  (S)-Ureidoglycine <=> (S)-Ureidoglycolate. (S)-Ureidoglycine + H2O <=> (S)-Ureidoglycolate + Ammonia (R05554, EC 3.5.3.26). Catalysed by (S)-ureidoglycine aminohydrolase: BSPT1_I1365.
  (S)-Ureidoglycolate <=> Urea. (S)-Ureidoglycolate <=> Glyoxylate + Urea (R00776, EC 4.3.2.3). Catalysed by ureidoglycolate lyase: allA (BSPT1_I1209).
  Urea <=> HCO3-. Urea + 2 H2O <=> HCO3- + 2 Ammonia (R13420, EC 3.5.1.5). Catalysed by urease subunit alpha: ureC (BSPT1_I0292), ureC (BSPT1_I1390); urease subunit beta: ureB (BSPT1_I0291), ureB (BSPT1_I1389); urease subunit gamma: ureA (BSPT1_I0289), BSPT1_I1388.
  HCO3- <=> CO2. HCO3- + H+ <=> CO2 + H2O (R10092, EC 4.2.1.1). Catalysed by carbonic anhydrase: BSPT1_II0727, BSPT1_II1260.
  4a-Hydroxytetrahydrobiopterin <=> Dihydrobiopterin. 4a-Hydroxytetrahydrobiopterin <=> Dihydrobiopterin + H2O (R04734, EC 4.2.1.96). Catalysed by 4a-hydroxytetrahydrobiopterin dehydratase: BSPT1_I0077.
  Tetrahydrobiopterin <=> 7,8-Dihydrobiopterin. Tetrahydrobiopterin + NADP+ <=> 7,8-Dihydrobiopterin + NADPH + H+ (R11765, EC 1.5.1.3). Catalysed by dihydrofolate reductase: BSPT1_I1429.
  L-Ornithine <=> L-Proline. L-Ornithine <=> L-Proline + Ammonia (R00671, EC 4.3.1.12). Catalysed by ornithine cyclodeaminase: BSPT1_II0841.
  Reduced FMN <=> Dimethylbenzimidazole. Reduced FMN + Oxygen <=> Dimethylbenzimidazole + D-Erythrose 4-phosphate + H2O (R09083, EC 1.13.11.79). Catalysed by 5,6-dimethylbenzimidazole synthase: BSPT1_II1006.
  Reduced FMN <=> Prenylated FMNH2. Dimethylallyl phosphate + Reduced FMN <=> Prenylated FMNH2 + Orthophosphate (R11225, EC 2.5.1.129). Catalysed by flavin prenyltransferase: BSPT1_II0256.
  2-Hydroxyhepta-2,4-dienedioate <=> 2,4-Dihydroxyhept-2-enedioate. 2-Hydroxyhepta-2,4-dienedioate + H2O <=> 2,4-Dihydroxyhept-2-enedioate (R06897, EC 4.2.1.-). Catalysed by 2-oxo-hept-3-ene-1,7-dioate hydratase: BSPT1_II1345.
  2-Oxohept-3-enedioate <=> 2,4-Dihydroxyhept-2-enedioate. 2-Oxohept-3-enedioate + H2O <=> 2,4-Dihydroxyhept-2-enedioate (R04132, EC 4.2.1.-). Catalysed by 2-oxo-hept-3-ene-1,7-dioate hydratase: BSPT1_II1345.
  S-(Hydroxymethyl)glutathione <=> S-Formylglutathione. S-(Hydroxymethyl)glutathione + NAD+ <=> S-Formylglutathione + NADH + H+ (R06983, EC 1.1.1.284). Catalysed by S-(hydroxymethyl)glutathione dehydrogenase / alcohol dehydrogenase: BSPT1_I0130.
  S-Formylglutathione <=> Formate. S-Formylglutathione + H2O <=> Formate + Glutathione (R00527, EC 3.1.2.12). Catalysed by S-formylglutathione hydrolase: BSPT1_I0126.
  Molybdoenzyme molybdenum cofactor <=> Guanylyl molybdenum cofactor. Molybdoenzyme molybdenum cofactor + GTP <=> Guanylyl molybdenum cofactor + Diphosphate (R11581, EC 2.7.7.77). Catalysed by molybdenum cofactor guanylyltransferase: mobA (BSPT1_I0758).
  5-Oxoproline <=> L-Glutamate. ATP + 5-Oxoproline + 2 H2O <=> ADP + Orthophosphate + L-Glutamate (R00251, EC 3.5.2.9). Catalysed by 5-oxoprolinase (ATP-hydrolysing): BSPT1_II0618.
  Propanoate <=> Propanoyl-CoA. ATP + Propanoate + CoA <=> AMP + Diphosphate + Propanoyl-CoA (R00925, EC 6.2.1.1, 6.2.1.17). Catalysed by acetyl-CoA synthetase: BSPT1_II0407, acsA; propionyl-CoA synthetase: BSPT1_II1166.
  Propanoate <=> Propanoyl-CoA. Acetyl-CoA + Propanoate <=> Acetate + Propanoyl-CoA (R00928, EC 2.8.3.1). Catalysed by propionate CoA-transferase: BSPT1_I1863.
  Propanoate <=> Propanoyl phosphate. ATP + Propanoate <=> ADP + Propanoyl phosphate (R01353, EC 2.7.2.1). Catalysed by acetate kinase: BSPT1_II0339.
  myo-Inositol 4-phosphate <=> myo-Inositol. myo-Inositol 4-phosphate + H2O <=> myo-Inositol + Orthophosphate (R01186, EC 3.1.3.25). Catalysed by myo-inositol-1(or 4)-monophosphatase: BSPT1_II0173, BSPT1_II0658, BSPT1_II1146.
  Glycerone <=> Glycerone phosphate. Phosphoenolpyruvate + Glycerone <=> Pyruvate + Glycerone phosphate (R01012, EC 2.7.1.121). Catalysed by phosphoenolpyruvate---glycerone phosphotransferase subunit DhaK: BSPT1_I1664, BSPT1_I1666; phosphoenolpyruvate---glycerone phosphotransferase subunit DhaL: BSPT1_I1663, BSPT1_I1665.
  4-Aminobutyraldehyde <=> 4-Aminobutanoate. 4-Aminobutyraldehyde + NADP+ + H2O <=> 4-Aminobutanoate + NADPH + H+ (R01986, EC 1.2.1.3). Catalysed by aldehyde dehydrogenase (NAD+): BSPT1_II0610, BSPT1_II0967.
  4-Aminobutyraldehyde <=> 4-Aminobutanoate. 4-Aminobutyraldehyde + NAD+ + H2O <=> 4-Aminobutanoate + NADH + H+ (R02549, EC 1.2.1.3). Catalysed by aldehyde dehydrogenase (NAD+): BSPT1_II0610, BSPT1_II0967.
  Carboxyspermidine <=> Spermidine. Carboxyspermidine <=> Spermidine + CO2 (R09081, EC 4.1.1.96). Catalysed by carboxynorspermidine decarboxylase: nspC.
  3,4-Dihydroxymandelaldehyde <=> 3,4-Dihydroxyphenylethyleneglycol. 3,4-Dihydroxyphenylethyleneglycol + NAD+ <=> 3,4-Dihydroxymandelaldehyde + NADH + H+ (R04880, EC 1.1.1.1). Catalysed by alcohol dehydrogenase: BSPT1_I0868, BSPT1_II0354, BSPT1_II0673; S-(hydroxymethyl)glutathione dehydrogenase / alcohol dehydrogenase: BSPT1_I0130; alcohol dehydrogenase, propanol-preferring: BSPT1_I0202, BSPT1_I0651.
  Creatinine <=> Creatine. Creatinine + H2O <=> Creatine (R01884, EC 3.5.2.10). Catalysed by creatinine amidohydrolase: BSPT1_II0937.
  L-Glutamate 5-semialdehyde <=> L-Glutamate. L-Glutamate 5-semialdehyde + NAD+ + H2O <=> L-Glutamate + NADH + H+ (R00245, EC 1.2.1.88). Catalysed by RHH-type transcriptional regulator, proline utilization regulon repressor / proline dehydrogenase / delta 1-pyrroline-5-carboxylate dehydrogenase: BSPT1_II0662.
  3'-Phosphoadenylyl sulfate <=> Adenylyl sulfate. 3'-Phosphoadenylyl sulfate + H2O <=> Adenylyl sulfate + Orthophosphate (R00508, EC 3.1.3.7). Catalysed by 3'(2'), 5'-bisphosphate nucleotidase: cysQ (BSPT1_I0194).
  D-Galactose <=> D-Galactono-1,4-lactone. D-Galactose + NAD+ <=> D-Galactono-1,4-lactone + NADH + H+ (R01094, EC 1.1.1.48). Catalysed by D-galactose 1-dehydrogenase: BSPT1_II0887.
  D-Galactose <=> D-Galactono-1,4-lactone. D-Galactose + NADP+ <=> D-Galactono-1,4-lactone + NADPH + H+ (R01097, EC 1.1.1.48). Catalysed by D-galactose 1-dehydrogenase: BSPT1_II0887.
  sn-Glycerol 3-phosphate <=> Glycerone phosphate. sn-Glycerol 3-phosphate + NAD+ <=> Glycerone phosphate + NADH + H+ (R00842, EC 1.1.1.94). Catalysed by glycerol-3-phosphate dehydrogenase (NAD(P)+): BSPT1_I1706.
  sn-Glycerol 3-phosphate <=> Glycerone phosphate. sn-Glycerol 3-phosphate + NADP+ <=> Glycerone phosphate + NADPH + H+ (R00844, EC 1.1.1.94). Catalysed by glycerol-3-phosphate dehydrogenase (NAD(P)+): BSPT1_I1706.
  sn-Glycerol 3-phosphate <=> Glycerol. ATP + Glycerol <=> ADP + sn-Glycerol 3-phosphate (R00847, EC 2.7.1.30). Catalysed by glycerol kinase: glpK (BSPT1_II0399).
  sn-Glycerol 3-phosphate <=> Glycerone phosphate. sn-Glycerol 3-phosphate + FAD <=> Glycerone phosphate + FADH2 (R00848, EC 1.1.5.3). Catalysed by glycerol-3-phosphate dehydrogenase: glpD (BSPT1_I0199).
